# beta-Lactam resistance - Candidatus Arthromitus sp. SFB-mouse-NL
KEGG pathway aso01501
Organism: Candidatus Arthromitus sp. SFB-mouse-NL (Prokaryotes > Bacteria > Clostridia > Neoarthromitus)
Derived from the reference map by orthology, which does not show that the pathway is active here.
Class: Human Diseases > Drug resistance: antimicrobial

[Interactions and regulation (reference wiring, genes placed by orthology)]
* beta-Lactam antibiotics inhibits SFBmNL_00948 [mrcA] and SFBmNL_00452 [mrdA].
* beta-Lactam antibiotics indirectly activates oppA4.
* oppA4 indirectly activates SFBmNL_00596 [nagZ].

[Genes]
* SFBmNL_00596: Beta-hexosaminidase [K01207; EC 3.2.1.52]
* oppA4 (SFBmNL_01149): Oligopeptide ABC transporter, periplasmic oligopeptide-binding protein OppA [K15580]
* SFBmNL_00948: Multimodular transpeptidase-transglycosylase [K05366; EC 2.4.99.28, 3.4.16.4]
* SFBmNL_00452: Penicillin-binding protein [K05515; EC 3.4.16.4]
